# S-Adenosyl-L-Methionine Biosynthesis (SMP0426785)

Organism: Escherichia coli E24377A
Category: Metabolite Pathway / Metabolic
Propagated by homology from SMP0000857

## Summary
S-adenosyl-L-methionine biosynthesis(SAM) is synthesized in the cytosol of the cell from L-methionine and ATP. This reaction is catalyzed by methionine adenosyltransferase. L methione is taken up from the environment through a complex reaction coupled transport and then proceeds too synthesize the s adenosylmethionine through a adenosylmethionine synthase. S-adenosylmethionine then interacts with a hydrogen ion through an adenosylmethionine decarboxylase resulting in a carbon dioxide and a S-adenosyl 3-methioninamine. This compound interacts with a putrescine through a spermidine synthase resulting in a spermidine, a hydrogen ion and a S-methyl-5'-thioadenosine. The latter compound is degraded by interacting with a water molecule through a 5' methylthioadenosine nucleosidase resulting in an adenine and a S-methylthioribose which is then release into the environment

## References
PMID 9278503, PMID 16738553, PMID 7904973, PMID 12169620, PMID 1459951